Carbon metabolism - Pyrobaculum calidifontis
KEGG pathway pcl01200
Organism: Pyrobaculum calidifontis (Prokaryotes > Archaea > Thermoproteota > Pyrobaculum)
Projected from a reference pathway through KEGG orthologs, so not all of it need apply to this organism.
Class: Pathway map

Carbon metabolism is the most basic aspect of life. This map presents an overall view of central carbon metabolism, where the number of carbons is shown for each compound denoted by a circle, excluding a cofactor (CoA, CoM, THF, or THMPT) that is replaced by an asterisk. The map contains carbon utilization pathways of glycolysis (map00010), pentose phosphate pathway (map00030), and citrate cycle (map00020), and six known carbon fixation pathways (map00710 and map00720) as well as some pathways of methane metabolism (map00680). The six carbon fixation pathways are: (1) reductive pentose phosphate cycle (Calvin cycle) in plants and cyanobacteria that perform oxygenic photosynthesis, (2) reductive citrate cycle in photosynthetic green sulfur bacteria and some chemolithoautotrophs, (3) 3-hydroxypropionate bi-cycle in photosynthetic green nonsulfur bacteria, two variants of 4-hydroxybutyrate pathways in Crenarchaeota called (4) hydroxypropionate-hydroxybutyrate cycle and (5) dicarboxylate-hydroxybutyrate cycle, and (6) reductive acetyl-CoA pathway in methanogenic bacteria.

Dicarboxylate-hydroxybutyrate cycle (module M00374, complete in this genome)
1) Acetyl-CoA <=> Pyruvate. 2 Reduced ferredoxin + Acetyl-CoA + CO2 + 2 H+ <=> 2 Oxidized ferredoxin + Pyruvate + CoA (R01196, EC 1.2.7.1, 1.2.7.11). Catalysed by pyruvate ferredoxin oxidoreductase alpha subunit: Pcal_0667, Pcal_1769, Pcal_2051; pyruvate ferredoxin oxidoreductase beta subunit: Pcal_0668, Pcal_1770, Pcal_2050; pyruvate ferredoxin oxidoreductase delta subunit: Pcal_0666, Pcal_1768; pyruvate ferredoxin oxidoreductase gamma subunit: Pcal_0665, Pcal_1767, Pcal_2052; 2-oxoglutarate/2-oxoacid ferredoxin oxidoreductase subunit alpha: Pcal_0108, Pcal_0561; 2-oxoglutarate/2-oxoacid ferredoxin oxidoreductase subunit beta: Pcal_0107, Pcal_0560.
2) Pyruvate => Phosphoenolpyruvate. ATP + Pyruvate + H2O <=> AMP + Phosphoenolpyruvate + Orthophosphate (R00199, EC 2.7.9.2). Catalysed by pyruvate, water dikinase: Pcal_0313.
3) Phosphoenolpyruvate => Oxaloacetate. Orthophosphate + Oxaloacetate <=> H2O + Phosphoenolpyruvate + CO2 (R00345, EC 4.1.1.31). Catalysed by phosphoenolpyruvate carboxylase: Pcal_1392.
4) Oxaloacetate <=> (S)-Malate. (S)-Malate + NAD+ <=> Oxaloacetate + NADH + H+ (R00342, EC 1.1.1.37). Catalysed by malate dehydrogenase: Pcal_1699.
5) (S)-Malate <=> Fumarate. (S)-Malate <=> Fumarate + H2O (R01082, EC 4.2.1.2). Catalysed by fumarate hydratase subunit alpha: Pcal_1060; fumarate hydratase subunit beta: Pcal_1059.
6) Fumarate <=> Succinate. Quinone + Succinate <=> Hydroquinone + Fumarate (R02164, EC 1.3.5.1). Catalysed by succinate dehydrogenase flavoprotein subunit: Pcal_1388, Pcal_2127; succinate dehydrogenase iron-sulfur subunit: Pcal_1389, Pcal_2128; succinate dehydrogenase cytochrome b subunit: Pcal_2129; succinate dehydrogenase subunit D: Pcal_2130.
7) Succinate <=> Succinyl-CoA. ATP + Succinate + CoA <=> ADP + Orthophosphate + Succinyl-CoA (R00405, EC 6.2.1.5). Catalysed by succinyl-CoA synthetase alpha subunit: Pcal_1658; succinyl-CoA synthetase beta subunit: Pcal_1657.
8) Succinyl-CoA => Succinate semialdehyde. Succinyl-CoA + NADPH + H+ <=> Succinate semialdehyde + NADP+ + CoA (R09280, EC 1.2.1.76). Catalysed by succinyl-CoA reductase: Pcal_1387.
9) Succinate semialdehyde <=> 4-Hydroxybutanoic acid. 4-Hydroxybutanoic acid + NADP+ <=> Succinate semialdehyde + H+ + NADPH (R09281, EC 1.1.1.-). Catalysed by succinate semialdehyde reductase (NADPH): Pcal_1391.
10) 4-Hydroxybutanoic acid => 4-Hydroxybutyryl-CoA. 4-Hydroxybutanoic acid + ATP + CoA <=> 4-Hydroxybutyryl-CoA + AMP + Diphosphate (R09279, EC 6.2.1.40). Catalysed by 4-hydroxybutyrate---CoA ligase (AMP-forming): Pcal_1386.
11) 4-Hydroxybutyryl-CoA <=> Crotonoyl-CoA. 4-Hydroxybutyryl-CoA <=> Crotonoyl-CoA + H2O (R10782, EC 4.2.1.120). Catalysed by 4-hydroxybutyryl-CoA dehydratase / vinylacetyl-CoA-Delta-isomerase: Pcal_1396.
12) Crotonoyl-CoA <=> (S)-3-Hydroxybutanoyl-CoA. (S)-3-Hydroxybutanoyl-CoA <=> Crotonoyl-CoA + H2O (R03026, EC 4.2.1.17). Catalysed by enoyl-CoA hydratase / 3-hydroxyacyl-CoA dehydrogenase: Pcal_0841.
13) (S)-3-Hydroxybutanoyl-CoA <=> Acetoacetyl-CoA. (S)-3-Hydroxybutanoyl-CoA + NAD+ <=> Acetoacetyl-CoA + NADH + H+ (R01975, EC 1.1.1.35). Catalysed by enoyl-CoA hydratase / 3-hydroxyacyl-CoA dehydrogenase: Pcal_0841.
14) Acetoacetyl-CoA <=> Acetyl-CoA. 2 Acetyl-CoA <=> CoA + Acetoacetyl-CoA (R00238, EC 2.3.1.9). Catalysed by acetyl-CoA C-acetyltransferase: Pcal_0781, Pcal_0837, Pcal_1084, Pcal_1309.

Glycolysis, core module involving three-carbon compounds (module M00002, complete in this genome)
1) Glycerone phosphate <=> D-Glyceraldehyde 3-phosphate. D-Glyceraldehyde 3-phosphate <=> Glycerone phosphate (R01015, EC 5.3.1.1). Catalysed by triosephosphate isomerase (TIM): Pcal_0817.
2) D-Glyceraldehyde 3-phosphate <=> 3-Phospho-D-glyceroyl phosphate. D-Glyceraldehyde 3-phosphate + Orthophosphate + NAD+ <=> 3-Phospho-D-glyceroyl phosphate + NADH + H+ (R01061, EC 1.2.1.59). Catalysed by glyceraldehyde-3-phosphate dehydrogenase (NAD(P)+) (phosphorylating): Pcal_0632. Alternatively: D-Glyceraldehyde 3-phosphate + Orthophosphate + NADP+ <=> 3-Phospho-D-glyceroyl phosphate + NADPH + H+ (R01063, EC 1.2.1.59). Catalysed by glyceraldehyde-3-phosphate dehydrogenase (NAD(P)+) (phosphorylating): Pcal_0632.
3) 3-Phospho-D-glyceroyl phosphate <=> 3-Phospho-D-glycerate. ATP + 3-Phospho-D-glycerate <=> ADP + 3-Phospho-D-glyceroyl phosphate (R01512, EC 2.7.2.3). Catalysed by phosphoglycerate kinase: Pcal_0633.
* Alternative to steps 2-3: D-Glyceraldehyde 3-phosphate => 3-Phospho-D-glycerate. D-Glyceraldehyde 3-phosphate + H2O + 2 Oxidized ferredoxin <=> 3-Phospho-D-glycerate + 2 H+ + 2 Reduced ferredoxin (R07159, EC 1.2.7.6). Catalysed by glyceraldehyde-3-phosphate dehydrogenase (ferredoxin): Pcal_0664.
4) 3-Phospho-D-glycerate <=> 2-Phospho-D-glycerate. 2-Phospho-D-glycerate <=> 3-Phospho-D-glycerate (R01518, EC 5.4.2.12). Catalysed by 2,3-bisphosphoglycerate-independent phosphoglycerate mutase: Pcal_1668.
5) 2-Phospho-D-glycerate <=> Phosphoenolpyruvate. 2-Phospho-D-glycerate <=> Phosphoenolpyruvate + H2O (R00658, EC 4.2.1.11). Catalysed by enolase 1/2/3: Pcal_0022.
6) Phosphoenolpyruvate => Pyruvate. ATP + Pyruvate <=> ADP + Phosphoenolpyruvate (R00200, EC 2.7.1.40). Catalysed by pyruvate kinase: Pcal_0029.

Citrate cycle (TCA cycle, Krebs cycle) (module M00009, complete in this genome)
1) Acetyl-CoA + Oxaloacetate <=> Citrate. Citrate + CoA <=> Acetyl-CoA + H2O + Oxaloacetate (R00351, EC 2.3.3.1). Catalysed by citrate synthase: Pcal_0154, Pcal_0563.
2) Citrate => Isocitrate. Citrate <=> cis-Aconitate + H2O (R01325, EC 4.2.1.3). Catalysed by aconitate hydratase: Pcal_0804. Then: Isocitrate <=> cis-Aconitate + H2O (R01900, EC 4.2.1.3). Catalysed by aconitate hydratase: Pcal_0804. Alternatively: Citrate <=> Isocitrate (R01324, EC 4.2.1.3). Catalysed by aconitate hydratase: Pcal_0804.
3) Isocitrate => 2-Oxoglutarate. Isocitrate + NADP+ <=> Oxalosuccinate + NADPH + H+ (R01899, EC 1.1.1.42). Catalysed by isocitrate dehydrogenase: Pcal_0579. Then: Oxalosuccinate <=> 2-Oxoglutarate + CO2 (R00268, EC 1.1.1.42). Catalysed by isocitrate dehydrogenase: Pcal_0579. Alternatively: Isocitrate + NADP+ <=> 2-Oxoglutarate + CO2 + NADPH + H+ (R00267, EC 1.1.1.42). Catalysed by isocitrate dehydrogenase: Pcal_0579.
4) 2-Oxoglutarate + Enzyme N6-(lipoyl)lysine => [Dihydrolipoyllysine-residue succinyltransferase] S-succinyldihydrolipoyllysine. Reaction R00621 then R03316 or R01700. No gene is listed for this step.
5) [Dihydrolipoyllysine-residue succinyltransferase] S-succinyldihydrolipoyllysine => Succinyl-CoA + Enzyme N6-(dihydrolipoyl)lysine. Reaction R02570. No gene is listed for this step.
6) Enzyme N6-(dihydrolipoyl)lysine => Enzyme N6-(lipoyl)lysine. Enzyme N6-(dihydrolipoyl)lysine + NAD+ <=> Enzyme N6-(lipoyl)lysine + NADH + H+ (R07618, EC 1.8.1.4). Catalysed by dihydrolipoyl dehydrogenase: Pcal_1402.
* Alternative to steps 4-5: 2-Oxoglutarate <=> Succinyl-CoA. 2 Reduced ferredoxin + Succinyl-CoA + CO2 + 2 H+ <=> 2 Oxidized ferredoxin + 2-Oxoglutarate + CoA (R01197, EC 1.2.7.11, 1.2.7.3). Catalysed by 2-oxoglutarate/2-oxoacid ferredoxin oxidoreductase subunit alpha: Pcal_0108, Pcal_0561; 2-oxoglutarate/2-oxoacid ferredoxin oxidoreductase subunit beta: Pcal_0107, Pcal_0560.
7) Succinyl-CoA <=> Succinate. Reaction R00405 (Pcal_1658, Pcal_1657), as in step 7 of module M00374.
8) Succinate <=> Fumarate. Reaction R02164 (Pcal_1388, Pcal_2127, Pcal_1389, Pcal_2128, Pcal_2129, Pcal_2130), as in step 6 of module M00374.
9) Fumarate <=> (S)-Malate. Reaction R01082 (Pcal_1060, Pcal_1059), as in step 5 of module M00374.
10) (S)-Malate <=> Oxaloacetate. Reaction R00342 (Pcal_1699), as in step 4 of module M00374.

Methylcitrate cycle (module M00982, complete in this genome)
1) Oxaloacetate + Propanoyl-CoA <=> 2-Methylcitrate. Reaction R00931. No gene is listed for this step.
2) 2-Methylcitrate => 2-Methyl-trans-aconitate. Reaction R11263. No gene is listed for this step.
3) 2-Methyl-trans-aconitate => (Z)-But-2-ene-1,2,3-tricarboxylate. Reaction R11264. No gene is listed for this step.
* Alternative to steps 2-3: 2-Methylcitrate => (Z)-But-2-ene-1,2,3-tricarboxylate. 2-Methylcitrate <=> (Z)-But-2-ene-1,2,3-tricarboxylate + H2O (R04424, EC 4.2.1.79). Catalysed by 2-methylcitrate dehydratase: Pcal_0625.
4) (Z)-But-2-ene-1,2,3-tricarboxylate <=> (2S,3R)-3-Hydroxybutane-1,2,3-tricarboxylate. (2S,3R)-3-Hydroxybutane-1,2,3-tricarboxylate <=> (Z)-But-2-ene-1,2,3-tricarboxylate + H2O (R04425, EC 4.2.1.99). Catalysed by aconitate hydratase A / 2-methylisocitrate dehydratase: Pcal_0804.
5) (2S,3R)-3-Hydroxybutane-1,2,3-tricarboxylate <=> Succinate. (2S,3R)-3-Hydroxybutane-1,2,3-tricarboxylate <=> Pyruvate + Succinate (R00409, EC 4.1.3.30). Catalysed by methylisocitrate lyase: Pcal_0624.
6) Succinate <=> Fumarate. Reaction R02164 (Pcal_1388, Pcal_2127, Pcal_1389, Pcal_2128, Pcal_2129, Pcal_2130), as in step 6 of module M00374.
7) Fumarate <=> (S)-Malate. Reaction R01082 (Pcal_1060, Pcal_1059), as in step 5 of module M00374.
8) (S)-Malate <=> Oxaloacetate. Reaction R00342 (Pcal_1699), as in step 4 of module M00374.

Pentose phosphate pathway, archaea, fructose-6P => ribose-5P (module M00580, complete in this genome)
1) D-Fructose 6-phosphate <=> D-arabino-Hex-3-ulose 6-phosphate. D-arabino-Hex-3-ulose 6-phosphate <=> D-Fructose 6-phosphate (R05339, EC 5.3.1.27). Catalysed by 6-phospho-3-hexuloisomerase: Pcal_0808.
2) D-arabino-Hex-3-ulose 6-phosphate <=> D-Ribulose 5-phosphate. D-Ribulose 5-phosphate + Formaldehyde <=> D-arabino-Hex-3-ulose 6-phosphate (R05338, EC 4.1.2.43). Catalysed by 3-hexulose-6-phosphate synthase: Pcal_0568.
3) D-Ribulose 5-phosphate <=> D-Ribose 5-phosphate. D-Ribose 5-phosphate <=> D-Ribulose 5-phosphate (R01056, EC 5.3.1.6). Catalysed by ribose 5-phosphate isomerase A: Pcal_0662.

Glycolysis (Embden-Meyerhof pathway), glucose => pyruvate (module M00001, partly present)
1) alpha-D-Glucose => alpha-D-Glucose 6-phosphate. ATP + alpha-D-Glucose <=> ADP + alpha-D-Glucose 6-phosphate (R01786, EC 2.7.1.2). Catalysed by glucokinase: Pcal_1032.
2) alpha-D-Glucose 6-phosphate <=> D-Fructose 6-phosphate (R13199, EC 5.3.1.9). Catalysed by glucose/mannose-6-phosphate isomerase: Pcal_0606.
3) D-Fructose 6-phosphate => D-Fructose 1,6-bisphosphate. Reaction R00756 or R05805. No gene is listed for this step.
4) D-Fructose 1,6-bisphosphate <=> Glycerone phosphate + D-Glyceraldehyde 3-phosphate (R01068, EC 4.1.2.13). Catalysed by fructose 1,6-bisphosphate aldolase/phosphatase: Pcal_0111.
5) Glycerone phosphate <=> D-Glyceraldehyde 3-phosphate. Reaction R01015 (Pcal_0817), as in step 1 of module M00002.
6) D-Glyceraldehyde 3-phosphate <=> 3-Phospho-D-glyceroyl phosphate. Reaction R01061 (Pcal_0632), as in step 2 of module M00002. Alternatively: Reaction R01063 (Pcal_0632), as in step 2 of module M00002.
7) 3-Phospho-D-glyceroyl phosphate <=> 3-Phospho-D-glycerate. Reaction R01512 (Pcal_0633), as in step 3 of module M00002.
* Alternative to steps 6-7: D-Glyceraldehyde 3-phosphate => 3-Phospho-D-glycerate. Reaction R07159 (Pcal_0664), as in the alternative to steps 2-3 of module M00002.
8) 3-Phospho-D-glycerate <=> 2-Phospho-D-glycerate. Reaction R01518 (Pcal_1668), as in step 4 of module M00002.
9) 2-Phospho-D-glycerate <=> Phosphoenolpyruvate. Reaction R00658 (Pcal_0022), as in step 5 of module M00002.
10) Phosphoenolpyruvate => Pyruvate. Reaction R00200 (Pcal_0029), as in step 6 of module M00002.

Formaldehyde assimilation, serine pathway (module M00346, partly present)
1) Glycine => L-Serine. 5,10-Methylenetetrahydrofolate + Glycine + H2O <=> Tetrahydrofolate + L-Serine (R00945, EC 2.1.2.1). Catalysed by glycine hydroxymethyltransferase: Pcal_0014.
2) L-Serine => Hydroxypyruvate. L-Serine + Glyoxylate <=> Hydroxypyruvate + Glycine (R00588, EC 2.6.1.45). Catalysed by alanine-glyoxylate transaminase / serine-glyoxylate transaminase / serine-pyruvate transaminase: Pcal_1612.
3) Hydroxypyruvate => D-Glycerate. Reaction R01388. No gene is listed for this step.
4) D-Glycerate => 2-Phospho-D-glycerate. D-Glycerate + ATP <=> 2-Phospho-D-glycerate + ADP (R08572, EC 2.7.1.165). Catalysed by glycerate 2-kinase: Pcal_1233.
5) 2-Phospho-D-glycerate <=> Phosphoenolpyruvate. Reaction R00658 (Pcal_0022), as in step 5 of module M00002.
6) Phosphoenolpyruvate => Oxaloacetate. Reaction R00345 (Pcal_1392), as in step 3 of module M00374.
7) Oxaloacetate <=> (S)-Malate. Reaction R00342 (Pcal_1699), as in step 4 of module M00374.
8) (S)-Malate => L-Malyl-CoA. Reaction R01256. No gene is listed for this step.
9) L-Malyl-CoA <=> Glyoxylate. Reaction R00473. No gene is listed for this step.
10) Glyoxylate => Glycine. Reaction R00588 (Pcal_1612), as in step 2 of module M00346.

Pentose phosphate pathway, non-oxidative phase, fructose-6P => ribose-5P (module M00007, partly present)
1) D-Fructose 6-phosphate + D-Glyceraldehyde 3-phosphate <=> D-Erythrose 4-phosphate + D-Xylulose 5-phosphate (R01067, EC 2.2.1.1). Catalysed by transketolase: Pcal_0893, Pcal_0894.
2) D-Erythrose 4-phosphate + D-Fructose 6-phosphate <=> Sedoheptulose 7-phosphate + D-Glyceraldehyde 3-phosphate. Reaction R08575. No gene is listed for this step.
3) Sedoheptulose 7-phosphate + D-Glyceraldehyde 3-phosphate <=> D-Ribose 5-phosphate + D-Xylulose 5-phosphate (R01641, EC 2.2.1.1). Catalysed by transketolase: Pcal_0893, Pcal_0894.
4) D-Xylulose 5-phosphate <=> D-Ribulose 5-phosphate. Reaction R01529. No gene is listed for this step.
5) D-Ribulose 5-phosphate <=> D-Ribose 5-phosphate. Reaction R01056 (Pcal_0662), as in step 3 of module M00580.

Serine biosynthesis, glycerate-3P => serine (module M00020, partly present)
1) 3-Phospho-D-glycerate => 3-Phosphonooxypyruvate. 3-Phospho-D-glycerate + NAD+ <=> 3-Phosphonooxypyruvate + NADH + H+ (R01513, EC 1.1.1.95). Catalysed by D-3-phosphoglycerate dehydrogenase / 2-oxoglutarate reductase: Pcal_1741.
2) 3-Phosphonooxypyruvate => O-Phospho-L-serine. Reaction R04173. No gene is listed for this step.
3) O-Phospho-L-serine => L-Serine. O-Phospho-L-serine + H2O <=> L-Serine + Orthophosphate (R00582, EC 3.1.3.3). Catalysed by phosphoserine phosphatase: Pcal_1016.

Further reactions
* Propenoyl-CoA => Propanoyl-CoA. Propanoyl-CoA + NADP+ <=> Propenoyl-CoA + NADPH + H+ (R00919, EC 1.3.1.84). Catalysed by acryloyl-coenzyme A reductase: Pcal_0882.
* D-Fructose 1,6-bisphosphate => D-Fructose 6-phosphate. D-Fructose 1,6-bisphosphate + H2O <=> D-Fructose 6-phosphate + Orthophosphate (R00762, EC 3.1.3.11). Catalysed by fructose 1,6-bisphosphate aldolase/phosphatase: Pcal_0111.
* Pyruvate => Phosphoenolpyruvate. ATP + Pyruvate + Orthophosphate <=> AMP + Phosphoenolpyruvate + Diphosphate (R00206, EC 2.7.9.1). Catalysed by pyruvate, orthophosphate dikinase: Pcal_0162.
* Glyoxylate + L-Glutamate => 2-Oxoglutarate + Glycine. Glycine + 2-Oxoglutarate <=> Glyoxylate + L-Glutamate (R00372, EC 2.6.1.44). Catalysed by alanine-glyoxylate transaminase / serine-glyoxylate transaminase / serine-pyruvate transaminase: Pcal_1612.
* Glyoxylate => Glycine. L-Alanine + Glyoxylate <=> Pyruvate + Glycine (R00369, EC 2.6.1.44). Catalysed by alanine-glyoxylate transaminase / serine-glyoxylate transaminase / serine-pyruvate transaminase: Pcal_1612.
* Glycine => Ammonia. Glycine + Tetrahydrofolate + NAD+ <=> 5,10-Methylenetetrahydrofolate + Ammonia + CO2 + NADH + H+ (R01221, EC 1.4.1.27). Catalysed by dihydrolipoyl dehydrogenase: Pcal_1402.
* (S)-Malate <=> Pyruvate. (S)-Malate + NAD+ <=> Pyruvate + CO2 + NADH + H+ (R00214, EC 1.1.1.38). Catalysed by malate dehydrogenase (oxaloacetate-decarboxylating): Pcal_0564.
* Acetate => Acetyl-CoA. ATP + Acetate + CoA <=> AMP + Diphosphate + Acetyl-CoA (R00235, EC 6.2.1.1). Catalysed by acetyl-CoA synthetase: Pcal_0166, Pcal_0380, Pcal_1562.
* 10-Formyltetrahydrofolate => 5,10-Methenyltetrahydrofolate. 5,10-Methenyltetrahydrofolate + H2O <=> 10-Formyltetrahydrofolate + H+ (R01655, EC 3.5.4.9). Catalysed by methylenetetrahydrofolate dehydrogenase (NADP+) / methenyltetrahydrofolate cyclohydrolase: Pcal_1897.
* 5,10-Methenyltetrahydrofolate => 5,10-Methylenetetrahydrofolate. 5,10-Methylenetetrahydrofolate + NADP+ <=> 5,10-Methenyltetrahydrofolate + NADPH (R01220, EC 1.5.1.5). Catalysed by methylenetetrahydrofolate dehydrogenase (NADP+) / methenyltetrahydrofolate cyclohydrolase: Pcal_1897.
* Dihydrolipoylprotein => Lipoylprotein. Dihydrolipoylprotein + NAD+ <=> Lipoylprotein + NADH + H+ (R03815, EC 1.8.1.4). Catalysed by dihydrolipoyl dehydrogenase: Pcal_1402.
* D-Ribose 5-phosphate <=> 5-Phospho-alpha-D-ribose 1-diphosphate. ATP + D-Ribose 5-phosphate <=> AMP + 5-Phospho-alpha-D-ribose 1-diphosphate (R01049, EC 2.7.6.1). Catalysed by ribose-phosphate pyrophosphokinase: Pcal_1127.
* (S)-Malate <=> Acetyl-CoA + Glyoxylate. (S)-Malate + CoA <=> Acetyl-CoA + H2O + Glyoxylate (R00472, EC 2.3.3.9). Catalysed by malate synthase: Pcal_1223.
* D-Glyceraldehyde => D-Glycerate. D-Glyceraldehyde + H2O + Oxidized ferredoxin <=> D-Glycerate + H+ + Reduced ferredoxin (R08571, EC 1.2.7.5). Catalysed by aldehyde:ferredoxin oxidoreductase: Pcal_0077, Pcal_0204, Pcal_1040, Pcal_2057.
* Pyruvate => Acetyl-CoA. Pyruvate + CoA + NAD+ <=> Acetyl-CoA + CO2 + NADH + H+ (R00209, EC 1.2.1.104). Catalysed by pyruvate dehydrogenase E1 component subunit alpha: Pcal_1405; pyruvate dehydrogenase E1 component subunit beta: Pcal_1404; dihydrolipoyl dehydrogenase: Pcal_1402; pyruvate dehydrogenase E2 component (dihydrolipoyllysine-residue acetyltransferase): Pcal_1403.
* 2-Oxoglutarate => Succinyl-CoA. 2-Oxoglutarate + CoA + NAD+ <=> Succinyl-CoA + CO2 + NADH + H+ (R08549, EC 1.2.1.105). Catalysed by dihydrolipoyl dehydrogenase: Pcal_1402.
* alpha-D-Glucose 6-phosphate <=> beta-D-Fructose 6-phosphate (R02740, EC 5.3.1.9). Catalysed by glucose/mannose-6-phosphate isomerase: Pcal_0606.
* L-Serine => Ammonia + Pyruvate. L-Serine <=> Pyruvate + Ammonia (R00220, EC 4.3.1.19). Catalysed by threonine dehydratase: Pcal_1660.
* Ammonia => Carbamoyl phosphate. ATP + Ammonia + HCO3- <=> ADP + Carbamoyl phosphate + H2O (R00150, EC 2.7.2.2). Catalysed by carbamate kinase: Pcal_0529.
* Formate => CO2. Formate + NAD+ <=> H+ + CO2 + NADH (R00519, EC 1.17.1.9). Catalysed by formate dehydrogenase major subunit: Pcal_0396; formate dehydrogenase iron-sulfur subunit: Pcal_0395, Pcal_1496; formate dehydrogenase subunit gamma: Pcal_0394.

Modules complete in this genome
* Dicarboxylate-hydroxybutyrate cycle (M00374)
* Citrate cycle, first carbon oxidation, oxaloacetate => 2-oxoglutarate (M00010)
* Citrate cycle, second carbon oxidation, 2-oxoglutarate => oxaloacetate (M00011)
* Glycolysis, core module involving three-carbon compounds (M00002)
* PRPP biosynthesis, ribose-5P => PRPP (M00005)
* Citrate cycle (TCA cycle, Krebs cycle) (M00009)
* Pentose phosphate pathway, archaea, fructose-6P => ribose-5P (M00580)
* CAM (Crassulacean acid metabolism), dark (M00168)
* Pyruvate oxidation, pyruvate => acetyl-CoA (M00307)
* Methylcitrate cycle (M00982)
